Taurine and hypotaurine metabolism in Pseudomonas aeruginosa ATCC 14886
Subsystem of AGORA2 Pseudomonas aeruginosa ATCC 14886, a genome-scale metabolic model of Pseudomonas aeruginosa ATCC 14886, version 2.01. It holds 3 reactions and 4 genes.
Reactions are grouped by the subsystem they have in other AGORA2 strains.

reaction | equation | compartment | EC | gene rule | PMID
3-Sulfoalanine Carboxy-Lyase | L-cysteate(1-) + proton => Carbon dioxide + Taurine | cytoplasm | 4.1.1.15, 4.1.1.29 | WP_003095365.1 | -
L-arginine:taurine amidinotransferase | L-arginine + Taurine <=> Ornithine + Taurocyamine | cytoplasm | - | WP_003090868.1 or PABE171_RS13795 | -
Hypotaurine:NAD+ Oxidoreductase | Water + Hypotaurine + Nicotinamide adenine dinucleotide <=> proton + Nicotinamide adenine dinucleotide - reduced + Taurine | cytoplasm | - | WP_003121710.1 | -